One subsystem of Lactobacillus salivarius strain JCM 1045 (Tjmoutinho/Lactobacillus), a genome-scale metabolic model of Ligilactobacillus salivarius: 10 reactions and 14 genes.
The model file names no subsystems; reactions are grouped by the subsystem or pathway that their identifiers have in BiGG, VMH, KEGG or MetaCyc, so a group may be only a fragment of its pathway.

reaction | equation | compartment | EC | gene rule | PMID
D-sorbitol-6-phosphate:NAD 2-oxidoreductase | NAD + Sorbitol 6-phosphate <-> NADH + H+ + D-fructose-6-phosphate | cytosol | 1.1.1.140 | (1624__SBML_DOT4SBML_DOT__peg_._1136 or 1624__SBML_DOT4SBML_DOT__peg_._1460) or (1624__SBML_DOT4SBML_DOT__peg_._1136 or 1624__SBML_DOT4SBML_DOT__peg_._1460) | -
ATP:6-deoxy-L-galactose 1-phosphotransferase | ATP + L-Fucose <-> ADP + H+ + L-Fucose 1-phosphate | cytosol | 2.7.1.52 | 1624__SBML_DOT4SBML_DOT__peg_._1769 | -
ATP:D-fructose 1-phosphotransferase | ATP + D-Fructose <-> ADP + H+ + D-fructose-1-phosphate | cytosol | 2.7.1.3 | 1624__SBML_DOT4SBML_DOT__peg_._1222 | -
ATP:D-fructose-1-phosphate 6-phosphotransferase | ATP + D-fructose-1-phosphate <-> ADP + H+ + D-fructose-1,6-bisphosphate | cytosol | 2.7.1.56 | (1624__SBML_DOT4SBML_DOT__peg_._1138 and 1624__SBML_DOT4SBML_DOT__peg_._1769) or 1624__SBML_DOT4SBML_DOT__peg_._1922 | -
D-Fructose 1-phosphate D-glyceraldehyde-3-phosphate-lyase | D-fructose-1-phosphate <-> Glycerone-phosphate + D-Glyceraldehyde | cytosol | 4.1.2.13 | 1624__SBML_DOT4SBML_DOT__peg_._33 | -
L-Rhamnulose-1-phosphate lactaldehyde-lyase | L-Rhamnulose 1-phosphate <-> Glycerone-phosphate + L-Lactaldehyde | cytosol | 4.1.2.19 | 1624__SBML_DOT4SBML_DOT__peg_._1592 or (1624__SBML_DOT4SBML_DOT__peg_._1187 or 1624__SBML_DOT4SBML_DOT__peg_._1567) | -
ATP:D-glyceraldehyde 3-phosphotransferase | ATP + D-Glyceraldehyde <-> ADP + H+ + Glyceraldehyde3-phosphate | cytosol | 2.7.1.28 | 1624__SBML_DOT4SBML_DOT__peg_._1394 | -
L-Rhamnose ketol-isomerase | L-Rhamnose <-> L-Rhamnulose | cytosol | 5.3.1.14 | 1624__SBML_DOT4SBML_DOT__peg_._1591 or 1624__SBML_DOT4SBML_DOT__peg_._1591 | -
ATP:L-rhamnulose 1-phosphotransferase | ATP + L-Rhamnulose <-> ADP + H+ + L-Rhamnulose 1-phosphate | cytosol | 2.7.1.5 | 1624__SBML_DOT4SBML_DOT__peg_._1589 | -
D-Mannose 6-phosphate 1,6-phosphomutase | D-mannose-6-phosphate <-> D-Mannose1-phosphate | cytosol | 5.4.2.8 | 1624__SBML_DOT4SBML_DOT__peg_._806 | -

Subsystem: Fructose and mannose metabolism